Quorum sensing - Escherichia coli O157:H7 EC4115 (EHEC)
KEGG pathway ecf02024
Organism: Escherichia coli O157:H7 EC4115 (EHEC) (Prokaryotes > Bacteria > Enterobacteria > Escherichia)
Derived from the reference map by orthology, which does not show that the pathway is active here.
Class: Cellular Processes > Cellular community - prokaryotes

[Interactions and regulation (reference wiring, genes placed by orthology)]
Key: -> activation, -| inhibition, => induced expression, =| repressed expression, --- binding, -+- dissociation, ..> indirect effect, -/- lost interaction, ... state change.
qseC -> qseB; kdpE; ECH74115_3788 [glrR] (phosphorylation)
ECH74115_3788 [glrR] -> ECH74115_3532 [stxB]/ECH74115_2905 [stxB]; ECH74115_2756 [tccP] (indirect effect)
ECH74115_3788 [glrR] =| ECH74115_0437 [fusK]; ECH74115_0438 [fusR] (indirect effect)
kdpE => ECH74115_5080 [ler]
ECH74115_5080 [ler] -> ECH74115_3788 [glrR]; ECH74115_2906 [stxA]/ECH74115_3533 [stxA] (indirect effect)
qseB => flhD; flhC
qseB =| ECH74115_0437 [fusK]; ECH74115_0438 [fusR]
ECH74115_3790 [glrK] -> ECH74115_3788 [glrR] (phosphorylation)
luxS is linked to R-THMF (relation type not given)
R-THMF is linked to lsrR (relation type not given)
lsrR =| lsrA; lsrB; lsrC; lsrD; lsrF; lsrG; lsrK; lsrR
ECH74115_0437 [fusK] -> ECH74115_0438 [fusR] (phosphorylation)
ECH74115_0438 [fusR] =| ECH74115_5080 [ler]
sdiA => gadB/gadA; gadC
crp => zur

[Genes]
luxS (ECH74115_3932): S-Ribosylhomocysteinase [K07173; EC 4.4.1.21]
hfq (ECH74115_5688): RNA chaperone Hfq [K03666]
trpE (ECH74115_1896): anthranilate synthase, component I [K01657; EC 4.1.3.27]
aroG (ECH74115_0856): 3-deoxy-7-phosphoheptulonate synthase, Phe-sensitive [K01626; EC 2.5.1.54]
aroF (ECH74115_3840): 3-deoxy-7-phosphoheptulonate synthase, Tyr-sensitive [K01626; EC 2.5.1.54]
aroH (ECH74115_2422): 3-deoxy-7-phosphoheptulonate synthase, Trp-sensitive [K01626; EC 2.5.1.54]
qseC (ECH74115_4335): sensor histidine kinase QseC [K07645; EC 2.7.13.3]
qseB (ECH74115_4334): transcriptional regulatory protein QseB [K07666]
ECH74115_3790: sensor histidine kinase [K07711; EC 2.7.13.3]
ECH74115_3788: sigma-54 dependent response regulator [K07715]
flhD (ECH74115_2631): flagellar transcriptional activator FlhD [K02403]
flhC (ECH74115_2630): flagellar transcriptional activator FlhC [K02402]
ECH74115_2906: shiga toxin subunit A [K11006]
ECH74115_3533: shiga toxin subunit A [K11006]
ECH74115_3532: shiga toxin 2 B subunit [K11007]
ECH74115_2905: shigatoxin 2, subunit B [K11007]
ECH74115_2756: tir-cytoskeleton coupling protein [K12789]
kdpE (ECH74115_0787): KDP operon transcriptional regulatory protein KdpE [K07667]
ECH74115_0437: integral membrane sensor signal transduction histidine kinase [K20263; EC 2.7.13.3]
ECH74115_0438: transcriptional regulatory protein UhpA [K20264]
ECH74115_5080: Ler [K20552]
sdiA (ECH74115_2690): regulatory protein SdiA [K07782]
gadB (ECH74115_4879): glutamate decarboxylase GadB [K01580; EC 4.1.1.15]
gadA (ECH74115_2106): glutamate decarboxylase GadA [K01580; EC 4.1.1.15]
gadC (ECH74115_2105): glutamate:gamma aminobutyrate antiporter [K20265]
lsrB (ECH74115_2129): autoinducer-2 ABC transporter, periplasmic autoinducer-2-binding protein LsrB [K10555]
lsrC (ECH74115_2127): autoinducer-2 ABC transporter, permease protein LsrC [K10556]
lsrD (ECH74115_2128): autoinducer-2 ABC transporter, permease protein LsrD [K10557]
lsrA (ECH74115_2126): autoinducer-2 ABC transporter, ATP-binding protein LsrA [K10558]
lsrK (ECH74115_2124): autoinducer-2 kinase [K11216; EC 2.7.1.189]
lsrR (ECH74115_2125): transcriptional repressor LsrR [K11531]
lsrF (ECH74115_2130): lsrF protein [K08321; EC 2.3.1.245]
lsrG (ECH74115_2131): lsrG protein [K11530; EC 5.3.1.32]
ydcS (ECH74115_2045): ABC transporter, periplasmic substrate-binding protein [K02055]
ydcV (ECH74115_2048): ABC transporter, permease protein [K02053]
ydcU (ECH74115_2047): ABC transporter, permease protein [K02054]
ydcT (ECH74115_2046): ABC transporter, ATP-binding protein [K02052]
livK (ECH74115_4775): high-affinity branched-chain amino acid ABC transporter, periplasmic leucine-specific-binding protein LivK [K01999]
livJ (ECH74115_4780): high-affinity branched-chain amino acid ABC transporter, periplasmic Leu/Ile/Val-binding protein LivJ [K01999]
livH (ECH74115_4774): high-affinity branched-chain amino acid transport system permease protein livH [K01997]
livM (ECH74115_4773): high-affinity branched-chain amino acid ABC transporter, permease protein LivM [K01998]
livG (ECH74115_4772): high-affinity branched-chain amino acid ABC transporter, ATP-binding protein LivG [K01995]
livF (ECH74115_4770): high-affinity branched-chain amino acid ABC transporter, ATP-binding protein LivF [K01996]
rcsA (ECH74115_2728): colanic acid capsular biosynthesis activation protein A [K07781]
fadD (ECH74115_2532): long-chain-fatty-acid--CoA ligase [K01897; EC 6.2.1.3]
crp (ECH74115_4667): catabolite gene activator [K10914]
zur (ECH74115_5527): zinc uptake regulation protein [K09823]
ribA (ECH74115_1911): GTP cyclohydrolase II [K01497; EC 3.5.4.25]
ribD (ECH74115_0496): riboflavin biosynthesis protein RibD [K11752; EC 3.5.4.26, 1.1.1.193]
ECH74115_2053: putative membrane protein [K09936]
eefC (ECH74115_1929): multidrug efflux outer membrane protein EefC [K18139]
mppA (ECH74115_1977): periplasmic murein peptide-binding protein [K15580]
oppA (ECH74115_1729): oligopeptide ABC transporter, periplasmic oligopeptide-binding protein [K15580]
oppB (ECH74115_1730): oligopeptide ABC transporter, permease protein OppB [K15581]
oppC (ECH74115_1731): oligopeptide ABC transporter, permease protein OppC [K15582]
oppD (ECH74115_1732): oligopeptide ABC transporter, ATP-binding protein OppD [K15583]
oppF (ECH74115_1733): oligopeptide ABC transporter, ATP-binding protein OppF [K10823]
ECH74115_2099: putative ABC transporter periplasmic-binding protein yddS precursor [K02035]
ECH74115_4331: bacterial extracellular solute-binding protein, family 5 [K02035]
yddR (ECH74115_2098): inner membrane ABC transporter permease protein yddR [K02033]
yddQ (ECH74115_2097): inner membrane ABC transporter permease protein yddQ [K02034]
ECH74115_2096: ABC transporter, ATP-binding protein [K02031]
ECH74115_2095: putative ABC transport system ATP-binding protein [K02032]
ECH74115_5135: inner membrane protein OxaA [K03217]
secE (ECH74115_5446): preprotein translocase subunit secE [K03073]
secG (ECH74115_4497): preprotein translocase, SecG subunit [K03075]
secY (ECH74115_4623): preprotein translocase, SecY subunit [K03076]
yajC (ECH74115_0487): preprotein translocase, YajC subunit [K03210]
secA (ECH74115_0106): preprotein translocase, SecA subunit [K03070; EC 7.4.2.8]
ftsY (ECH74115_4784): cell division protein FtsY [K03110]
secB (ECH74115_4982): protein-export chaperone SecB [K03071]
ffh (ECH74115_3849): signal recognition particle protein [K03106; EC 3.6.5.4]
